Lactobacillus_reuteri_CF48_3A_ (opencobra/cobratoolbox): Vitamin B6 metabolism
Organism: Limosilactobacillus reuteri CF48-3A
7 reactions and 2 genes.

- Water + O-Phospho-4-hydroxy-L-threonine → 4-Hydroxy-L-threonine + hydrogenphosphate in the cytosol. 4-Hydroxy-L-threonine synthase (EC 4.2.3, 4.2.3.1), encoded by 525341.3.peg.1731.
- proton + 2-Amino-3-oxo-4-phosphonooxybutyrate → carbon dioxide + 3-Amino-2-oxopropyl phosphate in the cytosol. 4-hydroxythreonine-4-phosphate dehydrogenase, no gene assigned.
- Water + Nicotinamide adenine dinucleotide + D-Erythrose 4-phosphate ⇌ 2 proton + Nicotinamide adenine dinucleotide - reduced + 4-Phospho-D-erythronate in the cytosol. Erythrose 4-phosphate dehydrogenase (EC 1.2.1.72), encoded by 525341.3.peg.505.
- ATP + Pyridoxal → proton + ADP + Pyridoxal 5'-phosphate in the cytosol. pyridoxal kinase (EC 2.7.1.35), no gene assigned.
- ATP + Pyridoxine → proton + ADP + Pyridoxine 5'-phosphate in the cytosol. pyridoxine kinase (EC 2.7.1.35), no gene assigned.
- O2 + Pyridoxine 5'-phosphate → Hydrogen peroxide + Pyridoxal 5'-phosphate in the cytosol. pyridoxine 5'-phosphate oxidase, no gene assigned.
- Nicotinamide adenine dinucleotide + Pyridoxine 5'-phosphate → proton + Nicotinamide adenine dinucleotide - reduced + Pyridoxal 5'-phosphate in the cytosol. pyridoxine 5-phosphate oxidase (anaerboic, no gene assigned.

Genes: 525341.3.peg.1731, 525341.3.peg.505